GDP-mannose biosynthesis in an organism or community that the file does not name
Subsystem of filtered-Reactions.tbl (DriesClose/Validation-PaRMMoSaHN), a genome-scale metabolic model of an organism or community that the file does not name. It holds 6 reactions and 2 genes.

reaction | equation | compartment | EC | gene rule | PMID
D-glucose-6-phosphate aldose-ketose-isomerase | D-glucose-6-phosphate ⇌ D-fructose-6-phosphate | cytosol | 5.3.1.9 | KDHFCO_12730 | -
D-mannose-6-phosphate aldose-ketose-isomerase | D-mannose-6-phosphate ⇌ D-fructose-6-phosphate | cytosol | 5.3.1.8 | KDHFCO_09275 | -
beta-D-Glucose 6-phosphate ketol-isomerase | beta-D-Glucose 6-phosphate ⇌ D-fructose-6-phosphate | cytosol | 5.3.1.9 | KDHFCO_12730 | -
alpha-D-Glucose 6-phosphate ketol-isomerase | D-glucose-6-phosphate ⇌ beta-D-Glucose 6-phosphate | cytosol | 5.3.1.9 | KDHFCO_12730 | -
D-mannose-6-phosphate aldose-ketose-isomerase | D-mannose-6-phosphate ⇌ 6-O-phosphonato-beta-D-fructofuranose | cytosol | 5.3.1.8 | KDHFCO_09275 | -
alpha-D-Glucose 6-phosphate ketol-isomerase | 6-O-phosphonato-alpha-D-glucopyranose ⇌ 6-O-phosphonato-beta-D-fructofuranose | cytosol | 5.3.1.9 | KDHFCO_12730 | -

Genes: KDHFCO_12730, KDHFCO_09275